A KEGG organism pathway
Organism: Rickettsia prowazekii GvV257 (Prokaryotes > Bacteria > Alphaproteobacteria > Rickettsia)
The steps and any description are KEGG's general ones. This genome's genes are matched to them by orthology.

## Reaction sequence 1
Step 1: Pyruvate + Thiamin diphosphate => 2-(alpha-Hydroxyethyl)thiamine diphosphate. Pyruvate + Thiamin diphosphate <=> 2-(alpha-Hydroxyethyl)thiamine diphosphate + CO2 (R00014, EC 1.2.4.1). Catalysed by pyruvate dehydrogenase E1 component subunit alpha: MA5_02635; pyruvate dehydrogenase E1 component subunit beta: MA5_02640.
Step 2: 2-(alpha-Hydroxyethyl)thiamine diphosphate + Enzyme N6-(lipoyl)lysine <=> [Dihydrolipoyllysine-residue acetyltransferase] S-acetyldihydrolipoyllysine + Thiamin diphosphate (R03270, EC 1.2.4.1). Catalysed by pyruvate dehydrogenase E1 component subunit alpha: MA5_02635; pyruvate dehydrogenase E1 component subunit beta: MA5_02640.
Step 3: [Dihydrolipoyllysine-residue acetyltransferase] S-acetyldihydrolipoyllysine <=> Acetyl-CoA + Enzyme N6-(dihydrolipoyl)lysine. Acetyl-CoA + Enzyme N6-(dihydrolipoyl)lysine <=> CoA + [Dihydrolipoyllysine-residue acetyltransferase] S-acetyldihydrolipoyllysine (R02569, EC 2.3.1.12). Catalysed by pyruvate dehydrogenase E2 component (dihydrolipoyllysine-residue acetyltransferase): MA5_03905.
* Alternative to steps 1-3: Pyruvate => Acetyl-CoA. Pyruvate + CoA + NAD+ <=> Acetyl-CoA + CO2 + NADH + H+ (R00209, EC 1.2.1.104). Catalysed by pyruvate dehydrogenase E1 component subunit alpha: MA5_02635; pyruvate dehydrogenase E1 component subunit beta: MA5_02640; dihydrolipoyl dehydrogenase: MA5_00985, MA5_03595; pyruvate dehydrogenase E2 component (dihydrolipoyllysine-residue acetyltransferase): MA5_03905.
Step 4: Enzyme N6-(dihydrolipoyl)lysine <=> Enzyme N6-(lipoyl)lysine. Enzyme N6-(dihydrolipoyl)lysine + NAD+ <=> Enzyme N6-(lipoyl)lysine + NADH + H+ (R07618, EC 1.8.1.4). Catalysed by dihydrolipoyl dehydrogenase: MA5_00985, MA5_03595.

## Further reactions
* Pyruvate <=> Phosphoenolpyruvate. ATP + Pyruvate + Orthophosphate <=> AMP + Phosphoenolpyruvate + Diphosphate (R00206, EC 2.7.9.1). Catalysed by pyruvate, orthophosphate dikinase: MA5_03735.

Name of this pathway: Glycolysis / Gluconeogenesis - Rickettsia prowazekii GvV257
KEGG pathway rpg00010
Class: Metabolism > Carbohydrate metabolism

## Modules complete in this genome
* Pyruvate oxidation, pyruvate => acetyl-CoA (M00307)
